Propanoate metabolism in an organism or community that the file does not name
Subsystem of AH_model (Danielmoraisg/Master-degree), a genome-scale metabolic model of an organism or community that the file does not name. It holds 6 reactions and 7 genes.

- C04593_(2S,3R)-3-Hydroxybutane-1,2,3-tricarboxylate <=> C00042_Succinate + C00022_Pyruvate in the mitochondrial. R00409 C4 ((2S,3R)-3-Hydroxybutane-1,2,3-tricarboxylate<=>Pyruvate+Succinate) (EC 4.1.3.30), encoded by ICL2_KLULA_KLLA0E13905g.
- C04593_(2S,3R)-3-Hydroxybutane-1,2,3-tricarboxylate <=> C04225_(Z)-But-2-ene-1,2,3-tricarboxylate + C00001 in the mitochondrial. R04425 C4 ((2S,3R)-3-Hydroxybutane-1,2,3-tricarboxylate<=>(Z)-But-2-ene-1,2,3-tricarboxylate+H2O) (EC 4.2.1.3), encoded by ACO1_KLULA_KLLA0C17314g or ACO2_KLULA_KLLA0C03432g.
- C00163_Propanoate + C00002_ATP <=> C00013_Diphosphate + C05983_Propionyladenylate in the cytoplasmic. R01354 C3 (ATP+Propanoate<=>Diphosphate+Propionyladenylate) (EC 6.2.1.1, 6.2.1.17), encoded by ACS1_KLLA0A03333g or ACS2_KLLA0D17336g.
- C00010_CoA + C05983_Propionyladenylate <=> C00020_AMP + C00100_Propanoyl-CoA in the cytoplasmic. R00926 C3 (Propionyladenylate+CoA<=>AMP+Propanoyl-CoA) (EC 6.2.1.1, 6.2.1.17), encoded by ACS1_KLLA0A03333g or ACS2_KLLA0D17336g.
- C00010_CoA + C02225_2-Methylcitrate <=> C00036_Oxaloacetate + C00001 + C00100_Propanoyl-CoA in the cytoplasmic. R00931 C3 (2-Methylcitrate+CoA<=>Propanoyl-CoA+Oxaloacetate+H2O) (EC 2.3.3.5), encoded by CIT3_KLULA_KLLA0E14235g.
- C02225_2-Methylcitrate => C00001 + C04225_(Z)-But-2-ene-1,2,3-tricarboxylate in the mitochondrial. R04424 C4 (2-Methylcitrate=>(Z)-But-2-ene-1,2,3-tricarboxylate+H2O) (EC 4.2.1.79), encoded by PDH1_KLULA_KLLA0E14213g.